Arachidonic acid metabolism in Pseudomonas fluorescens A506
Subsystem of Path2Models BMID000000142766, a genome-scale metabolic model of Pseudomonas fluorescens A506. It holds 3 reactions and 4 genes.
The model assigns no subsystems; reactions are grouped by the KEGG pathway of their KEGG reaction, so a group may be only a fragment of its pathway. Arrows are two-way because the pipeline did not curate directions.

- 15(S)-HPETE(1-) + 2 glutathione <-> glutathione disulfide(2-) + H2O + 15(S)-HETE(1-) in the intracellular. Glutathione: 15-HPETE oxidoreductase (EC 1.11.1.9), encoded by PflA506_1779 or PflA506_3783 or PflA506_4459. KEGG R07035.
- 2 glutathione + 5(S)-HPTE <-> glutathione disulfide(2-) + H2O + 5-hydroxy-6E,8Z,11Z,14Z-icosatetraenoate in the intracellular. Glutathione: 5-HPETE oxidoreductase (EC 1.11.1.9), encoded by PflA506_1779 or PflA506_3783 or PflA506_4459. KEGG R07034.
- H(+) + an L-amino acid + leukotriene C4 <-> 5-L-glutamyl amino acid + leukotriene D4 in the intracellular. (5-Glutamyl)-peptide:amino-acid 5-glutamyltransferase (EC 2.3.2.2), encoded by PflA506_0691. KEGG R03867.